Pathway: Butanoate metabolism - Bacteroides fragilis NCTC 9343
KEGG pathway bfs00650
Organism: Bacteroides fragilis NCTC 9343 (Prokaryotes > Bacteria > Bacteroidota > Bacteroides)
The steps and any description are KEGG's general ones. This genome's genes are matched to them by orthology.
Class: Metabolism > Carbohydrate metabolism

## Reactions
- L-Glutamate => 4-Aminobutanoate. L-Glutamate <=> 4-Aminobutanoate + CO2 (R00261, EC 4.1.1.15). Catalysed by glutamate decarboxylase: gadB (BF9343_0382).
- Succinate <=> Fumarate. Quinone + Succinate <=> Hydroquinone + Fumarate (R02164, EC 1.3.5.1). Catalysed by succinate dehydrogenase flavoprotein subunit: BF9343_4225; succinate dehydrogenase iron-sulfur subunit: BF9343_4226; succinate dehydrogenase cytochrome b subunit: BF9343_4224.
- Pyruvate => Acetyl-CoA. Acetyl-CoA + Formate <=> CoA + Pyruvate (R00212, EC 2.3.1.54). Catalysed by formate C-acetyltransferase: pflB (BF9343_1259).
- Pyruvate => (S)-2-Acetolactate. (S)-2-Acetolactate + CO2 <=> 2 Pyruvate (R00226, EC 2.2.1.6). Catalysed by acetolactate synthase I/II/III large subunit: ilvB (BF9343_3457); acetolactate synthase I/III small subunit: BF9343_3456.
- Pyruvate => Acetyl-CoA. 2 Reduced ferredoxin + Acetyl-CoA + CO2 + 2 H+ <=> 2 Oxidized ferredoxin + Pyruvate + CoA (R01196, EC 1.2.7.1, 1.2.7.11). Catalysed by 2-oxoglutarate/2-oxoacid ferredoxin oxidoreductase subunit alpha: porA (BF9343_4129), BF9343_1575; 2-oxoglutarate/2-oxoacid ferredoxin oxidoreductase subunit beta: porB (BF9343_4130), BF9343_1573; pyruvate-ferredoxin/flavodoxin oxidoreductase: nifJ (BF9343_3082).
- Butanoyl-CoA <=> Butanoylphosphate. Butanoyl-CoA + Orthophosphate <=> CoA + Butanoylphosphate (R01174, EC 2.3.1.19). Catalysed by phosphate butyryltransferase: BF9343_4030.
- Butanoic acid <=> Butanoylphosphate. ATP + Butanoic acid <=> ADP + Butanoylphosphate (R01688, EC 2.7.2.7). Catalysed by butyrate kinase: BF9343_4029.
- Glutaconyl-1-CoA => Crotonoyl-CoA. Glutaconyl-1-CoA <=> Crotonoyl-CoA + CO2 (R03028, EC 1.3.8.6, 7.2.4.5). Catalysed by carboxybiotin decarboxylase: mmdB (BF9343_1004), BF9343_2732, mmdB (BF9343_3045); glutaconyl-CoA/methylmalonyl-CoA decarboxylase subunit gamma: bcc (BF9343_3044).
